One subsystem of Lactobacillus gasseri 2016 (Tjmoutinho/Lactobacillus), a genome-scale metabolic model of Lactobacillus gasseri 2016: 9 reactions and 9 genes.
The model file names no subsystems; reactions are grouped by the subsystem or pathway that their identifiers have in BiGG, VMH, KEGG or MetaCyc, so a group may be only a fragment of its pathway.

1. ATP:(R)-mevalonate 5-phosphotransferase, EC 2.7.1.36
   ATP + Mevalonic acid <=> ADP + H+ + 5-phosphomevalonate  (cytosol)
   Genes: 1346615_._3_._peg_._349 or 1346615_._3_._peg_._1445

2. ATP:(R)-5-phosphomevalonate phosphotransferase, EC 2.7.4.2
   ATP + H+ + 5-phosphomevalonate <=> ADP + 5-diphosphomevalonate  (cytosol)
   Genes: 1346615_._3_._peg_._352

3. ATP:(R)-5-diphosphomevalonate carboxy-lyase (adding ATP; isopentenyl-diphosphate-forming), EC 4.1.1.33
   ATP + 5-diphosphomevalonate => ADP + Phosphate + CO2 + Isopentenyldiphosphate  (cytosol)
   Genes: 1346615_._3_._peg_._350 or 1346615_._3_._peg_._351

4. Isopentenyl-diphosphate delta3-delta2-isomerase, EC 5.3.3.2
   Isopentenyldiphosphate <=> DMAPP  (cytosol)
   Genes: 1346615_._3_._peg_._353

5. Dimethylallyl-diphosphate:isopentenyl-diphosphate, EC 2.5.1.1
   Isopentenyldiphosphate + DMAPP => PPi + H+ + Geranyldiphosphate  (cytosol)
   Genes: 1346615_._3_._peg_._59

6. Geranyl-diphosphate:isopentenyl-diphosphate geranyltrans-transferase, EC 2.5.1.10
   Isopentenyldiphosphate + Geranyldiphosphate => PPi + H+ + Farnesyldiphosphate  (cytosol)
   Genes: 1346615_._3_._peg_._59 or 1346615_._3_._peg_._59

7. Undecaprenyl diphosphate synthase, EC 2.5.1.31
   8 Isopentenyldiphosphate + Farnesyldiphosphate <=> 8 PPi + 8 H+ + Bactoprenyl diphosphate  (cytosol)
   Genes: 1346615_._3_._peg_._113

8. (2E,6E)-farnesyl-diphosphate:isopentenyl-diphosphate farnesyltranstransferase (adding 3 isopentenyl units), EC 2.5.1.83
   3 Isopentenyldiphosphate + Farnesyldiphosphate => 3 PPi + 3 H+ + all-trans-Hexaprenyl diphosphate  (cytosol)

9. (R)-Mevalonate:NAD+ oxidoreductase (CoA-acetylating), EC 1.1.1.88
   2 NAD + CoA + Mevalonic acid <=> 2 NADH + 2 H+ + HMG-CoA  (cytosol)
   Genes: 1346615_._3_._peg_._695

Genes: 1346615_._3_._peg_._353, 1346615_._3_._peg_._350, 1346615_._3_._peg_._351, 1346615_._3_._peg_._349, 1346615_._3_._peg_._1445, 1346615_._3_._peg_._695, 1346615_._3_._peg_._59, 1346615_._3_._peg_._352, 1346615_._3_._peg_._113

Subsystem: Terpenoid backbone biosynthesis